One subsystem of AGORA2 Streptococcus agalactiae CCUG 29782, a genome-scale metabolic model of Streptococcus agalactiae CCUG 29782, version 2.01: 29 reactions and 28 genes.

- chorismate + L-glutamine → 4-amino-4-deoxychorismate + L-glutamate in the cytosol. 4-amino-4-deoxychorismate synthase (EC 2.6.1.85), encoded by 1105256.3.220_21.peg or 1105256.3.771_22.peg. MetaNetX MNXR30623.
- 4-amino-4-deoxychorismate → 4-Aminobenzoate + H+ + Pyruvate in the cytosol. 4-aminobenzoate synthase (EC 4.1.3.38), encoded by 1105256.3.771_22.peg. MetaNetX MNXR467.
- 2-Amino-4-hydroxy-6-hydroxymethyl-7,8-dihydropteridine + 4-Aminobenzoate → Dihydropteroate + H2O in the cytosol. dihydropteroate synthase (EC 2.5.1.15), encoded by (SAG0056_RS0108585 or folP [WP_000690157.1]) or WP_000772016.1. MetaNetX MNXR1587.
- ATP + Dihydropteroate + L-glutamate → ADP + 7,8-Dihydrofolate + H+ + phosphate in the cytosol. dihydrofolate synthase (EC 6.3.2.12), encoded by 1105256.3.1676_11_19.peg. MetaNetX MNXR32670.
- 7,8-Dihydrofolate + NADP+ ⇌ Folate + NADPH in the cytosol. dihydrofolate reductase (EC 1.5.1.3), encoded by WP_000358398.1 or SAG0056_RS0102945 or QOR44_RS06445 [WP_000166043.1]. MetaNetX MNXR2269.
- 7,8-Dihydrofolate + H+ + NADPH ⇌ NADP+ + 5,6,7,8-Tetrahydrofolate in the cytosol. Dihydrofolate Reductase (EC 1.5.1.3), encoded by 1105256.3.570_12.peg. Rhea 15012; KEGG R00939; MetaNetX MNXR97401.
- 5-formyltetrahydrofolate(2-) + L-glutamate ⇌ H+ + N-Formyl-L-glutamate + 5,6,7,8-Tetrahydrofolate in the cytosol. 5-Formyltetrahydrofolate:L-glutamate N-formiminotransferase, encoded by SAG0056_RS0106685 or fmt [WP_000163893.1].
- ATP + L-glutamate + 5,6,7,8-Tetrahydrofolate → ADP + H+ + phosphate + Tetrahydrofolyl-[Glu](2) in the cytosol. TetrahydrofolateL-glutamate gamma-ligase (ADP-forming) (EC 6.3.2.17), encoded by 1105256.3.1676_11_19.peg. MetaNetX MNXR82872.
- ATP + Formate + 5,6,7,8-Tetrahydrofolate → 10-Formyltetrahydrofolate + ADP + phosphate in the cytosol. Formate-Tetrahydrofolate Ligase (EC 6.3.2.17), encoded by WP_000845316.1 or SAG0056_RS0110275. MetaNetX MNXR2319.
- 10-Formyltetrahydrofolate + ATP + 4 L-glutamate → 10-formyltetrahydrofolate-[Glu](5) + ADP + 3 H2O + H+ + phosphate in the cytosol. Folylpolyglutamate Synthetase (10Fthf) (EC 6.3.2.17), encoded by SAG0056_RS0108575 and (SAG0056_RS0108575 or WP_000222112.1). MetaNetX MNXR81305.
- H2O + 5,10-Methenyltetrahydrofolate ⇌ 10-Formyltetrahydrofolate + H+ in the cytosol. Methenyltetrahydrofolate Cyclohydrolase (EC 3.5.4.9), encoded by (WP_000845316.1 or SAG0056_RS0110275) or (SAG0056_RS0100975 and SAG0056_RS0100975). Rhea 23703; KEGG R01655; MetaNetX MNXR101748.
- 5-Formiminotetrahydrofolate + L-glutamate ⇌ N-Formimidoyl-L-glutamate + H+ + 5,6,7,8-Tetrahydrofolate in the cytosol. Glutamate formiminotransferase (EC 2.1.2.5) @ Glutamate formyltransferase, encoded by fmt [WP_000163893.1] or SAG0056_RS0106685. MetaNetX MNXR32839.
- Glycine + NAD+ + 5,6,7,8-Tetrahydrofolate → CO2 + 5,10-Methylenetetrahydrofolate + NADH + Ammonium in the cytosol. Glycine Cleavage System (EC 2.1.2.10), encoded by SAG0056_RS0107095 or WP_000685109.1. MetaNetX MNXR83036.
- 5-Methyltetrahydrofolate + NADP+ ⇌ 2 H+ + 5,10-Methylenetetrahydrofolate + NADPH in the cytosol. methylenetetrahydrofolate reductase NADPH2 (EC 1.5.1.20), encoded by SAG0056_RS0106115. MetaNetX MNXR3645.
- 5,10-Methylenetetrahydrofolate + NADP+ ⇌ 5,10-Methenyltetrahydrofolate + NADPH in the cytosol. Methylenetetrahydrofolate Dehydrogenase (NADP) (EC 1.5.1.5), encoded by SAG0056_RS0100975 and SAG0056_RS0100975. Rhea 22815; KEGG R01220; MetaNetX MNXR101749.
- 5-formyltetrahydrofolate(2-) + H+ ⇌ H2O + 5,10-Methenyltetrahydrofolate in the cytosol. aminomethyltransferase, encoded by WP_000685109.1 or SAG0056_RS0107095. MetaNetX MNXR2272.
- N2-Formyl-N1-(5-phospho-D-ribosyl)glycinamide + 2 H+ + 5,6,7,8-Tetrahydrofolate ⇌ N1-(5-Phospho-D-ribosyl)glycinamide + H2O + 5,10-Methenyltetrahydrofolate in the cytosol. rxn03005, encoded by SAG0056_RS0107095 or WP_000685109.1.
- 2-Amino-4-hydroxy-6-hydroxymethyl-7,8-dihydropteridine diphosphate + 4-Aminobenzoate → Dihydropteroate + Diphosphate in the cytosol. dihydropteroate synthase (EC 2.5.1.15), encoded by 1105256.3.1678.peg. MetaNetX MNXR69004.
- 7,8-dihydroneopterin 3-triphosphate(4-) + 3 H2O → Dihydroneopterin + 2 H+ + 3 phosphate in the cytosol. alkaline phosphatase (Dihydroneopterin) (EC 3.1.3.1), encoded by WP_000721268.1. MetaNetX MNXR603.
- Dihydroneopterin → 2-Amino-4-hydroxy-6-hydroxymethyl-7,8-dihydropteridine + glycolaldehyde in the cytosol. dihydroneopterin aldolase (EC 4.1.2.25), encoded by 1105256.3.1679_7.peg. MetaNetX MNXR1567.
- 2-Amino-4-hydroxy-6-hydroxymethyl-7,8-dihydropteridine + ATP → 2-Amino-4-hydroxy-6-hydroxymethyl-7,8-dihydropteridine diphosphate + AMP + H+ in the cytosol. 2-amino-4-hydroxy-6-hydroxymethyldihydropteridine diphosphokinase (EC 2.7.6.3), encoded by 1105256.3.1680.peg. MetaNetX MNXR55638.
- meso-2,6-Diaminoheptanedioate + H2O + NADP+ ⇌ H+ + L-2-Amino-6-oxopimelate + NADPH + Ammonium in the cytosol. Meso-diaminopimelate D-dehydrogenase (EC 1.4.1.16), encoded by WP_000200446.1. MetaNetX MNXR93769.
- 7,8-dihydroneopterin 3-triphosphate(4-) + H2O → Dihydroneopterin monophosphate + H+ + Diphosphate in the cytosol. Dihydroneopterin triphosphate pyrophosphatase (EC 3.6.1.-), no gene assigned. MetaNetX MNXR1717.
- Dihydroneopterin monophosphate + H2O → Dihydroneopterin + phosphate in the cytosol. Dihydroneopterin monophosphate dephosphorylase (EC 3.6.1.-), no gene assigned. MetaNetX MNXR1716.
- 5-formyltetrahydrofolate(2-) + ATP → ADP + 5,10-Methenyltetrahydrofolate + phosphate in the cytosol. 5-Formethyltetrahydrofolate Cyclo-Ligase (EC 6.3.3.2), encoded by WP_000412413.1 or SAG0056_RS0106260. Rhea 10491; KEGG R02301; MetaNetX MNXR99668.
- GTP + H2O → Formamidopyrimidine nucleoside triphosphate in the cytosol. GTP 7, 8-8, 9-Dihydrolase (EC 3.5.4.16), encoded by SAG0056_RS0108580. MetaNetX MNXR2834.
- Formamidopyrimidine nucleoside triphosphate + H2O → 2,5-Diaminopyrimidine nucleoside triphosphate + Formate + H+ in the cytosol. Formamidopyrimidine Nucleoside Triphosphate 7, 8-8, 9-Dihydrolase (EC 3.5.4.16), encoded by SAG0056_RS0108580. MetaNetX MNXR85297.
- 2,5-Diaminopyrimidine nucleoside triphosphate → 2,5-Diamino-6-(5-triphosphoryl-3,4-trihydroxy-2-oxopentyl)- amino-4-oxopyrimidine in the cytosol. GTP 7, 8-8, 9-Dihydrolase (EC 3.5.4.16), encoded by SAG0056_RS0108580. MetaNetX MNXR74388.
- 7,8-dihydroneopterin 3-triphosphate(4-) + H2O → 2,5-Diamino-6-(5-triphosphoryl-3,4-trihydroxy-2-oxopentyl)- amino-4-oxopyrimidine in the cytosol. 2-Amino-4-Hydroxy-6- (Erythro-1, 2, 3-Trihydroxypropyl) Dihydropteridine Triphosphate 7, 8-8, 9-Dihydrolase (EC 3.5.4.16), encoded by SAG0056_RS0108580. MetaNetX MNXR74304.

Subsystem: Folate metabolism